1440772.3 (emmamglass/PATHGENN): Sulfur metabolism
Organism: Streptococcus pyogenes STAB901
4 reactions and 5 genes.
The model file names no subsystems; reactions are grouped by the subsystem or pathway that their identifiers have in BiGG, VMH, KEGG or MetaCyc, so a group may be only a fragment of its pathway.
The model names genes by KEGG entries, such as pam:PANA_1376. These are probably homologs, not this organism's own genes.

reaction | equation | compartment | EC | gene rule | PMID
rxn07204_c: alkanesulfonate, reduced-FMN:oxygen oxidoreductase | Alkanesulfonate + FMNH2 + O2 ⇌ H2O + FMN + Sulfite + RCHO | cytosol | 1.14.14.5 | pam:PANA_1376 | -
rxn01416_c: thiosulfate:cyanide sulfurtranserase | HCN + H2S2O3 ⇌ Thiocyanate + H+ + Sulfite | cytosol | 2.8.1.1 | frx:F7310_00590 | -
rxn33222_c: 3'-Phospho-5'-Adenylyl Sulfate 3'-Phosphohydrolase | H2O + 3-phosphoadenylylsulfate → Phosphate + APS | cytosol | 3.1.3.7 | dpm:FNV33_05400 or spy:SPy_0720 or amar:AMRN_0349 | -
rxn00949_c: L-Homocysteine Hydrogen-Sulfide-Lyase (Deaminating; 2-Oxobutanoate-Forming) | H2O + Homocysteine → NH3 + H+ + 2-Oxobutyrate + H2S | cytosol | 4.4.1.2 | - | -

Genes: pam:PANA_1376, dpm:FNV33_05400, spy:SPy_0720, amar:AMRN_0349, frx:F7310_00590